A KEGG organism pathway
Organism: Janthinobacterium sp. LM6 (Prokaryotes > Bacteria > Betaproteobacteria > Janthinobacterium)
Derived from the reference map by orthology, which does not show that the pathway is active here.

Reaction sequence 1 (genes listed for only part of it):
1. L-Glutamate => 4-Aminobutanoate. L-Glutamate <=> 4-Aminobutanoate + CO2 (R00261, EC 4.1.1.15). Catalysed by glutamate decarboxylase: BZG29_12995.
2. 4-Aminobutanoate <=> Succinate semialdehyde. Reaction R01648 or R10178. No gene is listed for this step.
3. Succinate semialdehyde => Succinate. Succinate semialdehyde + NAD+ + H2O <=> Succinate + NADH + H+ (R00713, EC 1.2.1.16). Catalysed by succinate-semialdehyde dehydrogenase / glutarate-semialdehyde dehydrogenase: BZG29_01725, gabD (BZG29_18235). Alternatively: Succinate semialdehyde + NADP+ + H2O <=> Succinate + NADPH + H+ (R00714, EC 1.2.1.16, 1.2.1.79). Catalysed by succinate-semialdehyde dehydrogenase / glutarate-semialdehyde dehydrogenase: BZG29_01725, gabD.

Further reactions:
- L-Glutamate <=> Ammonia + 2-Oxoglutarate. L-Glutamate + NAD+ + H2O <=> 2-Oxoglutarate + Ammonia + NADH + H+ (R00243, EC 1.4.1.2, 1.4.1.3). Catalysed by glutamate dehydrogenase (NAD(P)+): BZG29_26610; glutamate dehydrogenase: BZG29_27200.
- L-Glutamate <=> Ammonia + 2-Oxoglutarate. L-Glutamate + NADP+ + H2O <=> 2-Oxoglutarate + Ammonia + NADPH + H+ (R00248, EC 1.4.1.13, 1.4.1.3, 1.4.1.4). Catalysed by glutamate dehydrogenase (NAD(P)+): BZG29_26610; glutamate dehydrogenase (NADP+): BZG29_04270; glutamate synthase (NADPH) large chain: BZG29_00635; glutamate synthase (NADPH) small chain: gltD (BZG29_00630).
- L-Glutamine + 2-Oxoglutarate => L-Glutamate. 2 L-Glutamate + NADP+ <=> L-Glutamine + 2-Oxoglutarate + NADPH + H+ (R00114, EC 1.4.1.13). Catalysed by glutamate synthase (NADPH) large chain: BZG29_00635; glutamate synthase (NADPH) small chain: gltD.
- L-Glutamate => L-Glutamine. ATP + L-Glutamate + Ammonia <=> ADP + Orthophosphate + L-Glutamine (R00253, EC 6.3.1.2). Catalysed by glutamine synthetase: BZG29_26415.
- L-Glutamine => Ammonia + L-Glutamate. L-Glutamine + H2O <=> L-Glutamate + Ammonia (R00256, EC 6.3.5.5). Catalysed by carbamoyl-phosphate synthase large subunit: carB (BZG29_12055); carbamoyl-phosphate synthase small subunit: BZG29_12050.
- L-Glutamine => Carbamoyl phosphate. 2 ATP + L-Glutamine + HCO3- + H2O <=> 2 ADP + Orthophosphate + L-Glutamate + Carbamoyl phosphate (R00575, EC 6.3.5.5). Catalysed by carbamoyl-phosphate synthase large subunit: carB; carbamoyl-phosphate synthase small subunit: BZG29_12050.
- L-Glutamine => D-Glucosamine 6-phosphate. L-Glutamine + D-Fructose 6-phosphate <=> L-Glutamate + D-Glucosamine 6-phosphate (R00768, EC 2.6.1.16). Catalysed by glutamine---fructose-6-phosphate transaminase (isomerizing): BZG29_01395, BZG29_07280.
- L-Glutamine => 5-Phosphoribosylamine. 5-Phosphoribosylamine + Diphosphate + L-Glutamate <=> L-Glutamine + 5-Phospho-alpha-D-ribose 1-diphosphate + H2O (R01072, EC 2.4.2.14). Catalysed by amidophosphoribosyltransferase: BZG29_21905.
- (S)-1-Pyrroline-5-carboxylate <=> L-Glutamate. (S)-1-Pyrroline-5-carboxylate + NAD+ + 2 H2O <=> L-Glutamate + NADH + H+ (R00707, EC 1.2.1.88). Catalysed by RHH-type transcriptional regulator, proline utilization regulon repressor / proline dehydrogenase / delta 1-pyrroline-5-carboxylate dehydrogenase: putA (BZG29_01475).
- (S)-1-Pyrroline-5-carboxylate <=> L-Glutamate. (S)-1-Pyrroline-5-carboxylate + NADP+ + 2 H2O <=> L-Glutamate + NADPH + H+ (R00708, EC 1.2.1.88). Catalysed by RHH-type transcriptional regulator, proline utilization regulon repressor / proline dehydrogenase / delta 1-pyrroline-5-carboxylate dehydrogenase: putA.
- L-Alanine <=> Pyruvate. L-Alanine + 2-Oxoglutarate <=> Pyruvate + L-Glutamate (R00258, EC 2.6.1.2). Catalysed by alanine-synthesizing transaminase: BZG29_21745.
- L-Aspartate => Oxaloacetate. L-Aspartate + H2O + Oxygen <=> Oxaloacetate + Ammonia + Hydrogen peroxide (R00357, EC 1.4.3.16). Catalysed by L-aspartate oxidase: BZG29_14570.
- L-Aspartate => L-Alanine. L-Aspartate <=> L-Alanine + CO2 (R00397, EC 4.1.1.12). Catalysed by aspartate 4-decarboxylase: BZG29_11315.
- L-Asparagine => L-Aspartate. L-Asparagine + H2O <=> L-Aspartate + Ammonia (R00485, EC 3.5.1.1). Catalysed by L-asparaginase: BZG29_00275.
- L-Aspartate <=> D-Aspartate (R00491, EC 5.1.1.13). Catalysed by aspartate racemase: BZG29_14155, BZG29_16880.
- L-Aspartate <=> L-Asparagine. ATP + L-Aspartate + L-Glutamine + H2O <=> AMP + Diphosphate + L-Asparagine + L-Glutamate (R00578, EC 6.3.5.4). Catalysed by asparagine synthase (glutamine-hydrolysing): BZG29_14755, BZG29_08175.
- L-Aspartate => N6-(1,2-Dicarboxyethyl)-AMP. GTP + IMP + L-Aspartate <=> GDP + Orthophosphate + N6-(1,2-Dicarboxyethyl)-AMP (R01135, EC 6.3.4.4). Catalysed by adenylosuccinate synthase: BZG29_21205.
- N6-(1,2-Dicarboxyethyl)-AMP => Fumarate. N6-(1,2-Dicarboxyethyl)-AMP <=> Fumarate + AMP (R01083, EC 4.3.2.2). Catalysed by adenylosuccinate lyase: BZG29_27105.
- L-Aspartate => N-Carbamoyl-L-aspartate. Carbamoyl phosphate + L-Aspartate <=> Orthophosphate + N-Carbamoyl-L-aspartate (R01397, EC 2.1.3.2). Catalysed by aspartate carbamoyltransferase catalytic subunit: BZG29_24995.
- L-Aspartate => N-(L-Arginino)succinate. ATP + L-Citrulline + L-Aspartate <=> AMP + Diphosphate + N-(L-Arginino)succinate (R01954, EC 6.3.4.5). Catalysed by argininosuccinate synthase: BZG29_08590.
- N-(L-Arginino)succinate => Fumarate. N-(L-Arginino)succinate <=> Fumarate + L-Arginine (R01086, EC 4.3.2.1). Catalysed by argininosuccinate lyase: BZG29_25555.

Name of this pathway: Alanine, aspartate and glutamate metabolism - Janthinobacterium sp. LM6
KEGG pathway jal00250
Class: Metabolism > Amino acid metabolism
